1886.0 (lanl/friendlyNets): Benzoate degradation
Organism: Streptomyces albidoflavus
6 reactions and 12 genes.
The model file names no subsystems; reactions are grouped by the subsystem or pathway that their identifiers have in BiGG, VMH, KEGG or MetaCyc, so a group may be only a fragment of its pathway.

reaction | equation | compartment | EC | gene rule | PMID
(S)-3-Hydroxybutanoyl-CoA:NADP+ oxidoreductase | (S)-3-Hydroxybutyryl-CoA + NADP <=> Acetoacetyl-CoA + NADPH + H+ | cytosol | 1.1.1.157 | QXQ23816.1 or QXQ27251.1 or QXQ26622.1 or QXQ28542.1 | -
4-hydroxy-4-methyl-2-oxoglutarate pyruvate-lyase (pyruvate-forming) | Parapyruvate <=> 2 Pyruvate | cytosol | 4.1.3.17 | QXQ25512.1 | -
4-carboxy-4-hydroxy-2-oxoadipate oxaloacetate-lyase (pyruvate-forming) | 4-Carboxy-4-hydroxy-2-oxoadipate <=> Pyruvate + Oxaloacetate | cytosol | 4.1.3.17 | QXQ25512.1 | -
4-Carboxymuconolactone carboxy-lyase | 4-Carboxymuconolactone + H+ => 3-oxoadipate-enol-lactone + CO2 | cytosol | 4.1.1.44 | QXQ28093.1 | -
4-Carboxymethylbut-3-en-4-olide enol-lactonohydrolase | H2O + 3-oxoadipate-enol-lactone => H+ + 3-Oxoadipate | cytosol | 3.1.1.24 | QXQ25176.1 or QXQ25455.1 or QXQ28093.1 | -
Succinyl-CoA:3-oxoadipate CoA-transferase | 3-Oxoadipate + 5 H+ + Succinyl-CoA <=> 3-Oxoadipyl-CoA + Succinate | cytosol | 2.8.3.6 | QXQ28362.1 or QXQ29082.1 or QXQ28667.1 or QXQ28666.1 | -